A KEGG organism pathway
Organism: Listeria monocytogenes Lm60 (serotype 1/2a) (Prokaryotes > Bacteria > Bacilli > Listeria)
Projected from a reference pathway through KEGG orthologs, so not all of it need apply to this organism.

Genes:
  IJ09_05585: molecular chaperone Hsp90 [K04079]
  IJ09_01505: tRNA-Met [K14230]
  IJ09_01510: tRNA-Met [K14230]
  IJ09_01520: tRNA-Met [K14230]
  IJ09_13030: tRNA-Met [K14230]
  dnaK (IJ09_02640): molecular chaperone DnaK [K04043]
  groEL (IJ09_14870): molecular chaperone GroEL [K04077; EC 5.6.1.7]

The pathway described above: Integrated stress response (ISR) signaling pathway - Listeria monocytogenes Lm60 (serotype 1/2a)
KEGG pathway lmom04156
Class: Cellular Processes > Cell growth and death
